# Metabolic pathways - Paraburkholderia acidiphila (part 3 of 11)
KEGG pathway pacp01100
Organism: Paraburkholderia acidiphila (Prokaryotes > Bacteria > Betaproteobacteria > Paraburkholderia)
The steps and any description are KEGG's general ones. This genome's genes are matched to them by orthology.

Trans-cinnamate degradation, trans-cinnamate => acetyl-CoA (module M00545, complete in this genome):
(8) 4-Hydroxy-2-oxopentanoate <=> Acetaldehyde. Acetaldehyde + Pyruvate <=> 4-Hydroxy-2-oxopentanoate (R00750, EC 4.1.3.39). Catalysed by 4-hydroxy 2-oxovalerate aldolase: dmpG (FAZ97_22980).
(9) Acetaldehyde <=> Acetyl-CoA. Acetaldehyde + CoA + NAD+ <=> Acetyl-CoA + NADH + H+ (R00228, EC 1.2.1.10). Catalysed by acetaldehyde dehydrogenase: FAZ97_22985.

Benzoate degradation, benzoate => catechol / methylbenzoate => methylcatechol (module M00551, complete in this genome):
(1) Benzoate <=> (1R,6S)-1,6-Dihydroxycyclohexa-2,4-diene-1-carboxylate. Benzoate + NADH + H+ + Oxygen <=> (1R,6S)-1,6-Dihydroxycyclohexa-2,4-diene-1-carboxylate + NAD+ (R05621, EC 1.14.12.10). Catalysed by benzoate/toluate 1,2-dioxygenase subunit alpha: FAZ97_31375; benzoate/toluate 1,2-dioxygenase subunit beta: benB (FAZ97_31370); benzoate/toluate 1,2-dioxygenase reductase component: FAZ97_31365.
(2) (1R,6S)-1,6-Dihydroxycyclohexa-2,4-diene-1-carboxylate <=> Catechol. (1R,6S)-1,6-Dihydroxycyclohexa-2,4-diene-1-carboxylate + NAD+ <=> Catechol + NADH + CO2 + H+ (R00813, EC 1.3.1.25). Catalysed by dihydroxycyclohexadiene carboxylate dehydrogenase: FAZ97_31360.
(3) New starting compound: Toluate <=> cis-1,2-Dihydroxy-4-methylcyclohexa-3,5-diene-1-carboxylate. Toluate + Oxygen + NADH + H+ <=> cis-1,2-Dihydroxy-4-methylcyclohexa-3,5-diene-1-carboxylate + NAD+ (R05290, EC 1.14.12.-). Catalysed by benzoate/toluate 1,2-dioxygenase subunit alpha: FAZ97_31375; benzoate/toluate 1,2-dioxygenase subunit beta: benB; benzoate/toluate 1,2-dioxygenase reductase component: FAZ97_31365.
(4) cis-1,2-Dihydroxy-4-methylcyclohexa-3,5-diene-1-carboxylate <=> 4-Methylcatechol. cis-1,2-Dihydroxy-4-methylcyclohexa-3,5-diene-1-carboxylate + NAD+ <=> 4-Methylcatechol + CO2 + NADH + H+ (R05292, EC 1.3.1.67). Catalysed by dihydroxycyclohexadiene carboxylate dehydrogenase: FAZ97_31360.
(5) New starting compound: o-Toluate <=> 1,2-Dihydroxy-6-methylcyclohexa-3,5-dienecarboxylate. o-Toluate + Oxygen + NADH + H+ <=> 1,2-Dihydroxy-6-methylcyclohexa-3,5-dienecarboxylate + NAD+ (R05428, EC 1.14.12.-). Catalysed by benzoate/toluate 1,2-dioxygenase subunit alpha: FAZ97_31375; benzoate/toluate 1,2-dioxygenase subunit beta: benB; benzoate/toluate 1,2-dioxygenase reductase component: FAZ97_31365.
(6) 1,2-Dihydroxy-6-methylcyclohexa-3,5-dienecarboxylate <=> 2,3-Dihydroxytoluene. 1,2-Dihydroxy-6-methylcyclohexa-3,5-dienecarboxylate + NAD+ <=> 2,3-Dihydroxytoluene + NADH + CO2 + H+ (R05314, EC 1.3.1.68). Catalysed by dihydroxycyclohexadiene carboxylate dehydrogenase: FAZ97_31360.
(7) New starting compound: m-Methylbenzoate <=> 1,6-Dihydroxy-5-methylcyclohexa-2,4-dienecarboxylate. m-Methylbenzoate + NADH + Oxygen + H+ <=> 1,6-Dihydroxy-5-methylcyclohexa-2,4-dienecarboxylate + NAD+ (R05665, EC 1.14.12.-). Catalysed by benzoate/toluate 1,2-dioxygenase subunit alpha: FAZ97_31375; benzoate/toluate 1,2-dioxygenase subunit beta: benB; benzoate/toluate 1,2-dioxygenase reductase component: FAZ97_31365.
(8) 1,6-Dihydroxy-5-methylcyclohexa-2,4-dienecarboxylate <=> 2,3-Dihydroxytoluene. 1,6-Dihydroxy-5-methylcyclohexa-2,4-dienecarboxylate + NAD+ <=> 2,3-Dihydroxytoluene + CO2 + NADH + H+ (R05309, EC 1.3.1.-). Catalysed by dihydroxycyclohexadiene carboxylate dehydrogenase: FAZ97_31360.

Ubiquinone biosynthesis, O2-independent, prokaryotes, chorismate (+ polyprenyl-PP) => ubiquinol (module M00989, complete in this genome):
(1) Chorismate <=> 4-Hydroxybenzoate. Reaction R01302 (FAZ97_04090), as in step 1 of module M00117.
(2) 4-Hydroxybenzoate + all-trans-Polyprenyl diphosphate <=> 4-Hydroxy-3-polyprenylbenzoate. Reaction R05000 (FAZ97_02310), as in step 2 of module M00117.
(3) 4-Hydroxy-3-polyprenylbenzoate <=> 2-Polyprenylphenol. Reaction R04985 (FAZ97_10810, FAZ97_12625), as in step 3 of module M00117.
(4) 2-Polyprenylphenol <=> 2-Polyprenyl-6-hydroxyphenol. 2-Polyprenylphenol + Prephenate + Acceptor <=> 2-Polyprenyl-6-hydroxyphenol + Phenylpyruvate + CO2 + Reduced acceptor (R13439, EC 1.97.1.15). Catalysed by 2-(all-trans-polyprenyl)phenol 6-hydroxylase (prephenate) UbiU: FAZ97_19460; 2-(all-trans-polyprenyl)phenol 6-hydroxylase (prephenate) UbiV: FAZ97_19455.
(5) 2-Polyprenyl-6-hydroxyphenol <=> 2-Polyprenyl-6-methoxyphenol. Reaction R08769 (ubiG), as in step 5 of module M00117.
(6) 2-Polyprenyl-6-methoxyphenol <=> 2-Methoxy-6-all-trans-polyprenyl-1,4-benzoquinol. 2-Polyprenyl-6-methoxyphenol + Prephenate + Acceptor <=> 2-Methoxy-6-all-trans-polyprenyl-1,4-benzoquinol + Phenylpyruvate + CO2 + Reduced acceptor (R13440, EC 1.97.1.15). Catalysed by 2-(all-trans-polyprenyl)phenol 6-hydroxylase (prephenate) UbiU: FAZ97_19460; 2-(all-trans-polyprenyl)phenol 6-hydroxylase (prephenate) UbiV: FAZ97_19455.
(7) 2-Methoxy-6-all-trans-polyprenyl-1,4-benzoquinol <=> 5-Methoxy-2-methyl-3-(all-trans-polyprenyl)benzene-1,4-diol. Reaction R09737 (ubiE), as in step 7 of module M00117.
(8) 5-Methoxy-2-methyl-3-(all-trans-polyprenyl)benzene-1,4-diol <=> 3-Demethylubiquinol. 5-Methoxy-2-methyl-3-(all-trans-polyprenyl)benzene-1,4-diol + Prephenate + Acceptor <=> 3-Demethylubiquinol + Phenylpyruvate + CO2 + Reduced acceptor (R13441, EC 1.97.1.15). Catalysed by 2-(all-trans-polyprenyl)phenol 6-hydroxylase (prephenate) UbiU: FAZ97_19460; 2-(all-trans-polyprenyl)phenol 6-hydroxylase (prephenate) UbiV: FAZ97_19455.
(9) 3-Demethylubiquinol <=> Ubiquinol. Reaction R12657 (ubiG), as in step 9 of module M00117.

PreQ1 biosynthesis, GTP => 7-Aminomethyl-7-deazaguanine (module M00988, complete in this genome):
(1) GTP <=> Formamidopyrimidine nucleoside triphosphate. Reaction R00428 (folE, FAZ97_21950), as in step 1 of module M00126.
(2) Formamidopyrimidine nucleoside triphosphate <=> 2,5-Diaminopyrimidine nucleoside triphosphate. Reaction R05046 (folE, FAZ97_21950), as in step 2 of module M00126.
(3) 2,5-Diaminopyrimidine nucleoside triphosphate <=> 2,5-Diamino-6-(5'-triphosphoryl-3',4'-trihydroxy-2'-oxopentyl)-amino-4-oxopyrimidine. Reaction R05048 (folE, FAZ97_21950), as in step 3 of module M00126.
(4) 2,5-Diamino-6-(5'-triphosphoryl-3',4'-trihydroxy-2'-oxopentyl)-amino-4-oxopyrimidine <=> 7,8-Dihydroneopterin 3'-triphosphate. Reaction R04639 (folE, FAZ97_21950), as in step 4 of module M00126.
(5) 7,8-Dihydroneopterin 3'-triphosphate <=> 6-Carboxy-5,6,7,8-tetrahydropterin. 7,8-Dihydroneopterin 3'-triphosphate + H2O <=> 6-Carboxy-5,6,7,8-tetrahydropterin + Acetaldehyde + Triphosphate (R09959, EC 4.1.2.50). Catalysed by 6-pyruvoyltetrahydropterin/6-carboxytetrahydropterin synthase: queD (FAZ97_00205).
(6) 6-Carboxy-5,6,7,8-tetrahydropterin <=> 7-Carboxy-7-carbaguanine. 6-Carboxy-5,6,7,8-tetrahydropterin <=> 7-Carboxy-7-carbaguanine + Ammonia (R10002, EC 4.3.99.3). Catalysed by 7-carboxy-7-deazaguanine synthase: queE (FAZ97_00200).
(7) 7-Carboxy-7-carbaguanine <=> 7-Cyano-7-carbaguanine. 2 ATP + Ammonia + 7-Carboxy-7-carbaguanine <=> 2 AMP + 2 Diphosphate + 7-Cyano-7-carbaguanine (R09978, EC 6.3.4.20). Catalysed by 7-cyano-7-deazaguanine synthase: queC (FAZ97_00195).
(8) 7-Cyano-7-carbaguanine <=> 7-Aminomethyl-7-carbaguanine. 7-Aminomethyl-7-carbaguanine + 2 NADP+ <=> 7-Cyano-7-carbaguanine + 2 NADPH + 2 H+ (R07605, EC 1.7.1.13). Catalysed by 7-cyano-7-deazaguanine reductase: queF (FAZ97_12100).

Shikimate pathway, phosphoenolpyruvate + erythrose-4P => chorismate (module M00022, complete in this genome):
(1) Phosphoenolpyruvate + D-Erythrose 4-phosphate <=> 2-Dehydro-3-deoxy-D-arabino-heptonate 7-phosphate. Phosphoenolpyruvate + D-Erythrose 4-phosphate + H2O <=> 2-Dehydro-3-deoxy-D-arabino-heptonate 7-phosphate + Orthophosphate (R01826, EC 2.5.1.54). Catalysed by 3-deoxy-7-phosphoheptulonate synthase: aroG (FAZ97_02460), FAZ97_20500.
(2) 2-Dehydro-3-deoxy-D-arabino-heptonate 7-phosphate <=> 3-Dehydroquinate. 2-Dehydro-3-deoxy-D-arabino-heptonate 7-phosphate <=> 3-Dehydroquinate + Orthophosphate (R03083, EC 4.2.3.4). Catalysed by 3-dehydroquinate synthase: aroB (FAZ97_12935).
(3) 3-Dehydroquinate <=> 3-Dehydroshikimate. 3-Dehydroquinate <=> 3-Dehydroshikimate + H2O (R03084, EC 4.2.1.10). Catalysed by 3-dehydroquinate dehydratase II: aroQ (FAZ97_12140), FAZ97_28150, aroQ (FAZ97_31930).
(4) 3-Dehydroshikimate <=> Shikimate. Shikimate + NADP+ <=> 3-Dehydroshikimate + NADPH + H+ (R02413, EC 1.1.1.25). Catalysed by shikimate dehydrogenase: aroE (FAZ97_12110).
(5) Shikimate <=> Shikimate 3-phosphate. ATP + Shikimate <=> ADP + Shikimate 3-phosphate (R02412, EC 2.7.1.71). Catalysed by shikimate kinase: aroK (FAZ97_12940).
(6) Shikimate 3-phosphate <=> 5-O-(1-Carboxyvinyl)-3-phosphoshikimate. Phosphoenolpyruvate + Shikimate 3-phosphate <=> Orthophosphate + 5-O-(1-Carboxyvinyl)-3-phosphoshikimate (R03460, EC 2.5.1.19). Catalysed by 3-phosphoshikimate 1-carboxyvinyltransferase: aroA (FAZ97_10250).
(7) 5-O-(1-Carboxyvinyl)-3-phosphoshikimate <=> Chorismate. 5-O-(1-Carboxyvinyl)-3-phosphoshikimate <=> Chorismate + Orthophosphate (R01714, EC 4.2.3.5). Catalysed by chorismate synthase: aroC (FAZ97_05145).

Betaine degradation, bacteria, betaine => pyruvate (module M00975, complete in this genome):
(1) Betaine <=> N,N-Dimethylglycine. Betaine + NADH + H+ + Oxygen <=> N,N-Dimethylglycine + NAD+ + Formaldehyde + H2O (R13016, EC 1.14.13.251). Catalysed by glycine betaine monooxygenase A: FAZ97_18800, FAZ97_30930; glycine betaine monooxygenase B: FAZ97_18805, FAZ97_30935.
(2) N,N-Dimethylglycine <=> Sarcosine. N,N-Dimethylglycine + 2 Oxidized ferredoxin + H2O <=> Sarcosine + Formaldehyde + 2 Reduced ferredoxin + 2 H+ (R13028, EC 1.5.7.3). Catalysed by N,N-dimethylglycine/sarcosine dehydrogenase: FAZ97_18780; N,N-dimethylglycine/sarcosine dehydrogenase ferredoxin subunit: FAZ97_18785; N,N-dimethylglycine/sarcosine catabolism electron transfer flavoprotein subunit alpha: FAZ97_18790; N,N-dimethylglycine/sarcosine catabolism electron transfer flavoprotein subunit beta: FAZ97_18795.
(3) Sarcosine <=> Glycine. Sarcosine + H2O + Oxygen <=> Glycine + Formaldehyde + Hydrogen peroxide (R00610, EC 1.5.3.1). Catalysed by sarcosine oxidase: solA (FAZ97_31745); sarcosine oxidase, subunit alpha: FAZ97_18740; sarcosine oxidase, subunit beta: FAZ97_18730; sarcosine oxidase, subunit delta: FAZ97_18735; sarcosine oxidase, subunit gamma: FAZ97_18745. Alternatively: Sarcosine + Tetrahydrofolate + Oxygen <=> Glycine + 5,10-Methylenetetrahydrofolate + Hydrogen peroxide (R12967, EC 1.5.3.24). Catalysed by sarcosine oxidase, subunit alpha: FAZ97_18740; sarcosine oxidase, subunit beta: FAZ97_18730; sarcosine oxidase, subunit delta: FAZ97_18735; sarcosine oxidase, subunit gamma: FAZ97_18745. Alternatively: Sarcosine + 2 Oxidized ferredoxin + H2O <=> Glycine + Formaldehyde + 2 Reduced ferredoxin + 2 H+ (R13029, EC 1.5.7.3). Catalysed by N,N-dimethylglycine/sarcosine dehydrogenase: FAZ97_18780; N,N-dimethylglycine/sarcosine dehydrogenase ferredoxin subunit: FAZ97_18785; N,N-dimethylglycine/sarcosine catabolism electron transfer flavoprotein subunit alpha: FAZ97_18790; N,N-dimethylglycine/sarcosine catabolism electron transfer flavoprotein subunit beta: FAZ97_18795.
(4) Glycine <=> L-Serine. 5,10-Methylenetetrahydrofolate + Glycine + H2O <=> Tetrahydrofolate + L-Serine (R00945, EC 2.1.2.1). Catalysed by glycine hydroxymethyltransferase: FAZ97_11320, FAZ97_18765, FAZ97_30955.
(5) L-Serine <=> Pyruvate. L-Serine <=> Pyruvate + Ammonia (R00220, EC 4.3.1.17, 4.3.1.19). Catalysed by L-serine dehydratase: FAZ97_14035, FAZ97_18725; threonine dehydratase: FAZ97_07340, ilvA (FAZ97_12090), ilvA (FAZ97_33470); L-serine/L-threonine ammonia-lyase: FAZ97_29320.

UDP-MurNAc biosynthesis, Fru-6P => UDP-MurNAc (module M00995, complete in this genome):
(1) D-Fructose 6-phosphate <=> D-Glucosamine 6-phosphate. L-Glutamine + D-Fructose 6-phosphate <=> L-Glutamate + D-Glucosamine 6-phosphate (R00768, EC 2.6.1.16). Catalysed by glutamine---fructose-6-phosphate transaminase (isomerizing): FAZ97_01380, glmS (FAZ97_13435).
(2) D-Glucosamine 6-phosphate <=> alpha-D-Glucosamine 1-phosphate. alpha-D-Glucosamine 1-phosphate <=> D-Glucosamine 6-phosphate (R02060, EC 5.4.2.10). Catalysed by phosphoglucosamine mutase: glmM (FAZ97_09460).
(3) alpha-D-Glucosamine 1-phosphate <=> N-Acetyl-alpha-D-glucosamine 1-phosphate. Acetyl-CoA + alpha-D-Glucosamine 1-phosphate <=> CoA + N-Acetyl-alpha-D-glucosamine 1-phosphate (R05332, EC 2.3.1.157). Catalysed by bifunctional UDP-N-acetylglucosamine pyrophosphorylase / glucosamine-1-phosphate N-acetyltransferase: glmU (FAZ97_13440).
(4) N-Acetyl-alpha-D-glucosamine 1-phosphate <=> UDP-N-acetyl-alpha-D-glucosamine. UTP + N-Acetyl-alpha-D-glucosamine 1-phosphate <=> Diphosphate + UDP-N-acetyl-alpha-D-glucosamine (R00416, EC 2.7.7.23). Catalysed by bifunctional UDP-N-acetylglucosamine pyrophosphorylase / glucosamine-1-phosphate N-acetyltransferase: glmU.
(5) UDP-N-acetyl-alpha-D-glucosamine <=> UDP-N-acetyl-3-(1-carboxyvinyl)-D-glucosamine. Phosphoenolpyruvate + UDP-N-acetyl-alpha-D-glucosamine <=> UDP-N-acetyl-3-(1-carboxyvinyl)-D-glucosamine + Orthophosphate (R00660, EC 2.5.1.7). Catalysed by UDP-N-acetylglucosamine 1-carboxyvinyltransferase: murA (FAZ97_12805).
(6) UDP-N-acetyl-3-(1-carboxyvinyl)-D-glucosamine <=> UDP-N-acetylmuramate. UDP-N-acetylmuramate + NAD+ <=> UDP-N-acetyl-3-(1-carboxyvinyl)-D-glucosamine + NADH + H+ (R03191, EC 1.3.1.98). Catalysed by UDP-N-acetylmuramate dehydrogenase: murB (FAZ97_02695). Alternatively: UDP-N-acetylmuramate + NADP+ <=> UDP-N-acetyl-3-(1-carboxyvinyl)-D-glucosamine + NADPH + H+ (R03192, EC 1.3.1.98). Catalysed by UDP-N-acetylmuramate dehydrogenase: murB.

Tryptophan biosynthesis, chorismate => tryptophan (module M00023, complete in this genome):
(1) Chorismate <=> Anthranilate. Chorismate + Ammonia <=> Anthranilate + Pyruvate + H2O (R00985, EC 4.1.3.27). Catalysed by anthranilate synthase component I: FAZ97_12520; anthranilate synthase component II: FAZ97_12525. Alternatively: Chorismate + L-Glutamine <=> Anthranilate + Pyruvate + L-Glutamate (R00986, EC 4.1.3.27). Catalysed by anthranilate synthase component I: FAZ97_12520; anthranilate synthase component II: FAZ97_12525.
(2) Anthranilate <=> N-(5-Phospho-D-ribosyl)anthranilate. N-(5-Phospho-D-ribosyl)anthranilate + Diphosphate <=> Anthranilate + 5-Phospho-alpha-D-ribose 1-diphosphate (R01073, EC 2.4.2.18). Catalysed by anthranilate phosphoribosyltransferase: trpD (FAZ97_12530).
(3) N-(5-Phospho-D-ribosyl)anthranilate <=> 1-(2-Carboxyphenylamino)-1-deoxy-D-ribulose 5-phosphate (R03509, EC 5.3.1.24). Catalysed by phosphoribosylanthranilate isomerase: FAZ97_22250.
(4) 1-(2-Carboxyphenylamino)-1-deoxy-D-ribulose 5-phosphate <=> Indoleglycerol phosphate. 1-(2-Carboxyphenylamino)-1-deoxy-D-ribulose 5-phosphate <=> Indoleglycerol phosphate + CO2 + H2O (R03508, EC 4.1.1.48). Catalysed by indole-3-glycerol phosphate synthase: trpC (FAZ97_12535).
(5) Indoleglycerol phosphate <=> L-Tryptophan. L-Serine + Indoleglycerol phosphate <=> L-Tryptophan + D-Glyceraldehyde 3-phosphate + H2O (R02722, EC 4.2.1.20). Catalysed by tryptophan synthase alpha chain: FAZ97_22235; tryptophan synthase beta chain: trpB (FAZ97_22245).

Ornithine biosynthesis, glutamate => ornithine (module M00028, complete in this genome):
(1) L-Glutamate <=> N-Acetyl-L-glutamate. Acetyl-CoA + L-Glutamate <=> CoA + N-Acetyl-L-glutamate (R00259, EC 2.3.1.1). Catalysed by glutamate N-acetyltransferase / amino-acid N-acetyltransferase: argJ (FAZ97_12320); amino-acid N-acetyltransferase: FAZ97_05480.
(2) N-Acetyl-L-glutamate <=> N-Acetyl-L-glutamate 5-phosphate. ATP + N-Acetyl-L-glutamate <=> ADP + N-Acetyl-L-glutamate 5-phosphate (R02649, EC 2.7.2.8). Catalysed by acetylglutamate kinase: argB (FAZ97_00305).
(3) N-Acetyl-L-glutamate 5-phosphate <=> N-Acetyl-L-glutamate 5-semialdehyde. N-Acetyl-L-glutamate 5-semialdehyde + Orthophosphate + NADP+ <=> N-Acetyl-L-glutamate 5-phosphate + NADPH + H+ (R03443, EC 1.2.1.38). Catalysed by N-acetyl-gamma-glutamyl-phosphate reductase: argC (FAZ97_13390), argC (FAZ97_26060).
(4) N-Acetyl-L-glutamate 5-semialdehyde <=> N-Acetylornithine. N-Acetylornithine + 2-Oxoglutarate <=> N-Acetyl-L-glutamate 5-semialdehyde + L-Glutamate (R02283, EC 2.6.1.11). Catalysed by acetylornithine/N-succinyldiaminopimelate aminotransferase: FAZ97_10920.
(5) N-Acetylornithine <=> L-Ornithine. N-Acetylornithine + H2O <=> Acetate + L-Ornithine (R00669, EC 3.5.1.16). Catalysed by acetylornithine deacetylase: argE (FAZ97_07335). Alternatively: N-Acetylornithine + L-Glutamate <=> L-Ornithine + N-Acetyl-L-glutamate (R02282, EC 2.3.1.35). Catalysed by glutamate N-acetyltransferase / amino-acid N-acetyltransferase: argJ.

Pyrimidine degradation, uracil => beta-alanine, thymine => 3-aminoisobutanoate (module M00046, complete in this genome):
(1) Uracil <=> 5,6-Dihydrouracil. 5,6-Dihydrouracil + NAD+ <=> Uracil + NADH + H+ (R00977, EC 1.3.1.1). Catalysed by dihydropyrimidine dehydrogenase (NAD+) subunit PreT: FAZ97_28755; dihydropyrimidine dehydrogenase (NAD+) subunit PreA: preA (FAZ97_28750).
(2) 5,6-Dihydrouracil <=> 3-Ureidopropionate. 5,6-Dihydrouracil + H2O <=> 3-Ureidopropionate (R02269, EC 3.5.2.2). Catalysed by dihydropyrimidinase: hydA (FAZ97_28740).
(3) 3-Ureidopropionate <=> beta-Alanine. 3-Ureidopropionate + H2O <=> beta-Alanine + CO2 + Ammonia (R00905, EC 3.5.1.6). Catalysed by beta-ureidopropionase / N-carbamoyl-L-amino-acid hydrolase: FAZ97_04035, FAZ97_26465, FAZ97_28395, FAZ97_28760, FAZ97_33250.
(4) New starting compound: Thymine <=> (R)-5,6-Dihydrothymine. (R)-5,6-Dihydrothymine + NAD+ <=> Thymine + NADH + H+ (R11026, EC 1.3.1.1). Catalysed by dihydropyrimidine dehydrogenase (NAD+) subunit PreT: FAZ97_28755; dihydropyrimidine dehydrogenase (NAD+) subunit PreA: preA.
(5) (R)-5,6-Dihydrothymine <=> (R)-3-Ureidoisobutyrate. (R)-5,6-Dihydrothymine + H2O <=> (R)-3-Ureidoisobutyrate (R03055, EC 3.5.2.2). Catalysed by dihydropyrimidinase: hydA.
(6) (R)-3-Ureidoisobutyrate <=> (R)-3-Amino-2-methylpropanoate. (R)-3-Ureidoisobutyrate + H2O <=> (R)-3-Amino-2-methylpropanoate + CO2 + Ammonia (R04666, EC 3.5.1.6). Catalysed by beta-ureidopropionase / N-carbamoyl-L-amino-acid hydrolase: FAZ97_04035, FAZ97_26465, FAZ97_28395, FAZ97_28760, FAZ97_33250.

Glyoxylate cycle (module M00012, complete in this genome):
(1) Acetyl-CoA + Oxaloacetate <=> Citrate. Reaction R00351 (FAZ97_08820, FAZ97_11155, gltA, FAZ97_32560, FAZ97_34735, prpC), as in step 1 of module M00009.
(2) Citrate <=> cis-Aconitate. Reaction R01325 (acnB, acnA), as in step 2 of module M00009.
(3) cis-Aconitate <=> Isocitrate. Reaction R01900 (acnB, acnA), as in step 2 of module M00009.
(4) Isocitrate <=> Glyoxylate. Isocitrate <=> Succinate + Glyoxylate (R00479, EC 4.1.3.1). Catalysed by isocitrate/methylisocitrate lyase: aceA, FAZ97_28380.
(5) Acetyl-CoA + Glyoxylate <=> (S)-Malate. (S)-Malate + CoA <=> Acetyl-CoA + H2O + Glyoxylate (R00472, EC 2.3.3.9). Catalysed by malate synthase: FAZ97_06135.
(6) (S)-Malate <=> Oxaloacetate. Reaction R00342 (FAZ97_22375), as in step 10 of module M00009.

Threonine biosynthesis, aspartate => homoserine => threonine (module M00018, complete in this genome):
(1) L-Aspartate <=> 4-Phospho-L-aspartate. Reaction R00480 (FAZ97_06030), as in step 1 of module M00016.
(2) 4-Phospho-L-aspartate <=> L-Aspartate 4-semialdehyde. Reaction R02291 (asd), as in step 2 of module M00016.
(3) L-Aspartate 4-semialdehyde <=> L-Homoserine. L-Homoserine + NAD+ <=> L-Aspartate 4-semialdehyde + NADH + H+ (R01773, EC 1.1.1.3). Catalysed by homoserine dehydrogenase: FAZ97_07660. Alternatively: L-Homoserine + NADP+ <=> L-Aspartate 4-semialdehyde + NADPH + H+ (R01775, EC 1.1.1.3). Catalysed by homoserine dehydrogenase: FAZ97_07660.
(4) L-Homoserine <=> O-Phospho-L-homoserine. ATP + L-Homoserine <=> ADP + O-Phospho-L-homoserine (R01771, EC 2.7.1.39). Catalysed by homoserine kinase type II: FAZ97_22035.
(5) O-Phospho-L-homoserine <=> L-Threonine. O-Phospho-L-homoserine + H2O <=> L-Threonine + Orthophosphate (R01466, EC 4.2.3.1). Catalysed by threonine synthase: FAZ97_07655.

Purine degradation, xanthine => urea (module M00546, complete in this genome):
(1) Xanthine <=> Urate. Xanthine + NAD+ + H2O <=> Urate + NADH + H+ (R02103, EC 1.17.1.4). Catalysed by xanthine dehydrogenase YagR molybdenum-binding subunit: FAZ97_15235; xanthine dehydrogenase YagS FAD-binding subunit: FAZ97_15240; xanthine dehydrogenase small subunit: xdhA (FAZ97_02770), xdhA (FAZ97_10395); xanthine dehydrogenase large subunit: xdhB (FAZ97_02775), xdhB (FAZ97_10400); xanthine dehydrogenase YagT iron-sulfur-binding subunit: FAZ97_15245.
(2) Urate <=> 5-Hydroxyisourate. Urate + NADH + H+ + Oxygen <=> 5-Hydroxyisourate + NAD+ + H2O (R09514, EC 1.14.13.113). Catalysed by FAD-dependent urate hydroxylase: FAZ97_19390.
(3) 5-Hydroxyisourate <=> 5-Hydroxy-2-oxo-4-ureido-2,5-dihydro-1H-imidazole-5-carboxylate. 5-Hydroxyisourate + H2O <=> 5-Hydroxy-2-oxo-4-ureido-2,5-dihydro-1H-imidazole-5-carboxylate (R06601, EC 3.5.2.17). Catalysed by 5-hydroxyisourate hydrolase: uraH (FAZ97_06520).
(4) 5-Hydroxy-2-oxo-4-ureido-2,5-dihydro-1H-imidazole-5-carboxylate <=> (S)-Allantoin. 5-Hydroxy-2-oxo-4-ureido-2,5-dihydro-1H-imidazole-5-carboxylate <=> (S)-Allantoin + CO2 (R06604, EC 4.1.1.97). Catalysed by 2-oxo-4-hydroxy-4-carboxy-5-ureidoimidazoline decarboxylase: uraD (FAZ97_06500).
(5) (S)-Allantoin <=> Allantoate. (S)-Allantoin + H2O <=> Allantoate (R02425, EC 3.5.2.5). Catalysed by allantoinase: puuE (FAZ97_06495).
(6) Allantoate <=> Urea. Allantoate + H2O <=> (S)-Ureidoglycolate + Urea (R02422, EC 3.5.3.4). Catalysed by allantoicase: alc (FAZ97_01910), alc (FAZ97_06505).

Trehalose biosynthesis, D-glucose-1P => trehalose (module M00565, complete in this genome):
(1) D-Glucose 1-phosphate <=> ADP-glucose. ATP + D-Glucose 1-phosphate <=> Diphosphate + ADP-glucose (R00948, EC 2.7.7.27). Catalysed by glucose-1-phosphate adenylyltransferase: glgC (FAZ97_08630).
(2) ADP-glucose <=> Amylose. ADP-glucose + Amylose <=> ADP + Amylose (R02421, EC 2.4.1.21). Catalysed by starch synthase: glgA (FAZ97_08635).
(3) Amylose <=> Starch (R02110, EC 2.4.1.18). Catalysed by 1,4-alpha-glucan branching enzyme: glgB (FAZ97_22155).
(4) Starch <=> Maltodextrin. Starch + n H2O <=> (n+1) Maltodextrin (R11261, EC 3.2.1.68). Catalysed by isoamylase: glgX (FAZ97_22160), glgX (FAZ97_34840).
(5) Maltodextrin <=> 1-alpha-D-[(1->4)-alpha-D-Glucosyl](n-1)-alpha-D-glucopyranoside (R01824, EC 5.4.99.15). Catalysed by (1->4)-alpha-D-glucan 1-alpha-D-glucosylmutase: treY (FAZ97_22175).
(6) 1-alpha-D-[(1->4)-alpha-D-Glucosyl](n-1)-alpha-D-glucopyranoside <=> alpha,alpha-Trehalose. 1-alpha-D-[(1->4)-alpha-D-Glucosyl](n-1)-alpha-D-glucopyranoside + H2O <=> alpha,alpha-Trehalose + Maltodextrin (R11256, EC 3.2.1.141). Catalysed by maltooligosyltrehalose trehalohydrolase: treZ (FAZ97_22165).

Pyrimidine deoxyribonucleotide biosynthesis, UDP => dTTP (module M00938, complete in this genome):
(1) UDP <=> dUDP. Reaction R02018 (FAZ97_12195, FAZ97_16260, FAZ97_12190), as in step 7 of module M00053.
(2) dUDP <=> dUTP. Reaction R02331 (FAZ97_05840), as in step 8 of module M00053.
(3) dUTP <=> dUMP. dUTP + H2O <=> dUMP + Diphosphate (R02100, EC 3.6.1.23). Catalysed by dUTP diphosphatase: FAZ97_11040.
(4) dUMP <=> dTMP. dUMP + 5,10-Methylenetetrahydrofolate <=> Dihydrofolate + dTMP (R02101, EC 2.1.1.45). Catalysed by thymidylate synthase: FAZ97_10005.
(5) dTMP <=> dTDP. ATP + dTMP <=> ADP + dTDP (R02094, EC 2.7.4.9). Catalysed by dTMP kinase: FAZ97_07090.
(6) dTDP <=> dTTP. ATP + dTDP <=> ADP + dTTP (R02093, EC 2.7.4.6). Catalysed by nucleoside-diphosphate kinase: FAZ97_05840.

Adenine ribonucleotide degradation, AMP => Urate (module M00958, complete in this genome):
(1) AMP <=> IMP. Reaction R00181. No gene is listed for this step.
(2) IMP <=> Inosine. IMP + H2O <=> Inosine + Orthophosphate (R01126, EC 3.1.3.5). Catalysed by 5'-nucleotidase: FAZ97_12095; 5'/3'-nucleotidase: surE (FAZ97_07505), surE (FAZ97_19940).
(3) From the substrate of step 1: AMP <=> Adenosine. AMP + H2O <=> Adenosine + Orthophosphate (R00183, EC 3.1.3.5). Catalysed by 5'-nucleotidase: FAZ97_12095; 5'/3'-nucleotidase: surE.
(4) Adenosine <=> Inosine. Adenosine + H2O <=> Inosine + Ammonia (R01560, EC 3.5.4.4). Catalysed by purine-nucleoside/S-methyl-5'-thioadenosine phosphorylase / adenosine deaminase: pgeF (FAZ97_07450).
(5) Inosine <=> Hypoxanthine. Inosine + Orthophosphate <=> Hypoxanthine + alpha-D-Ribose 1-phosphate (R01863, EC 2.4.2.1). Catalysed by purine-nucleoside/S-methyl-5'-thioadenosine phosphorylase / adenosine deaminase: pgeF; purine/pyrimidine-nucleoside phosphorylase: FAZ97_14950.
(6) Hypoxanthine <=> Xanthine. Hypoxanthine + NAD+ + H2O <=> Xanthine + NADH + H+ (R01768, EC 1.17.1.4). Catalysed by xanthine dehydrogenase YagR molybdenum-binding subunit: FAZ97_15235; xanthine dehydrogenase YagS FAD-binding subunit: FAZ97_15240; xanthine dehydrogenase small subunit: xdhA; xanthine dehydrogenase large subunit: xdhB; xanthine dehydrogenase YagT iron-sulfur-binding subunit: FAZ97_15245.
(7) Xanthine <=> Urate. Reaction R02103 (FAZ97_15235, FAZ97_15240, xdhA, xdhB, FAZ97_15245), as in step 1 of module M00546.

Guanine ribonucleotide biosynthesis, IMP => GDP,GTP (module M00050, complete in this genome):
(1) IMP <=> Xanthosine 5'-phosphate. IMP + NAD+ + H2O <=> Xanthosine 5'-phosphate + NADH + H+ (R01130, EC 1.1.1.205). Catalysed by IMP dehydrogenase: guaB (FAZ97_06420).
(2) Xanthosine 5'-phosphate <=> GMP. ATP + Xanthosine 5'-phosphate + Ammonia <=> AMP + Diphosphate + GMP (R01230, EC 6.3.5.2). Catalysed by GMP synthase (glutamine-hydrolysing): guaA (FAZ97_06430), FAZ97_14255. Alternatively: ATP + Xanthosine 5'-phosphate + L-Glutamine + H2O <=> AMP + Diphosphate + GMP + L-Glutamate (R01231, EC 6.3.5.2). Catalysed by GMP synthase (glutamine-hydrolysing): guaA, FAZ97_14255.
(3) GMP <=> GDP. ATP + GMP <=> ADP + GDP (R00332, EC 2.7.4.8). Catalysed by guanylate kinase: FAZ97_10515.
(4) GDP <=> GTP. ATP + GDP <=> ADP + GTP (R00330, EC 2.7.4.6). Catalysed by nucleoside-diphosphate kinase: FAZ97_05840.

Pyrimidine ribonucleotide biosynthesis, UMP => UDP/UTP,CDP/CTP (module M00052, complete in this genome):
(1) UMP <=> UDP. ATP + UMP <=> ADP + UDP (R00158, EC 2.7.4.22). Catalysed by uridylate kinase: FAZ97_06310.
(2) UDP <=> UTP. ATP + UDP <=> ADP + UTP (R00156, EC 2.7.4.6). Catalysed by nucleoside-diphosphate kinase: FAZ97_05840.
(3) UTP <=> CTP. ATP + UTP + Ammonia <=> ADP + Orthophosphate + CTP (R00571, EC 6.3.4.2). Catalysed by CTP synthase: FAZ97_05750. Alternatively: ATP + UTP + L-Glutamine + H2O <=> ADP + Orthophosphate + CTP + L-Glutamate (R00573, EC 6.3.4.2). Catalysed by CTP synthase: FAZ97_05750.
(4) CTP <=> CDP. ATP + CDP <=> ADP + CTP (R00570, EC 2.7.4.6). Catalysed by nucleoside-diphosphate kinase: FAZ97_05840.

ADP-LDmanHep biosynthesis, sedoheptulose-7P => ADP-LDmanHep (module M00064, complete in this genome):
(1) Sedoheptulose 7-phosphate <=> D-glycero-beta-D-manno-Heptose 7-phosphate (R05645, EC 5.3.1.28). Catalysed by D-sedoheptulose 7-phosphate isomerase: FAZ97_00620.
(2) D-glycero-beta-D-manno-Heptose 7-phosphate <=> D-glycero-beta-D-manno-Heptose 1,7-bisphosphate. ATP + D-glycero-beta-D-manno-Heptose 7-phosphate <=> ADP + D-glycero-beta-D-manno-Heptose 1,7-bisphosphate (R05646, EC 2.7.1.167). Catalysed by D-glycero-beta-D-manno-heptose-7-phosphate kinase: rfaE1 (FAZ97_10215).
(3) D-glycero-beta-D-manno-Heptose 1,7-bisphosphate <=> D-glycero-beta-D-manno-Heptose 1-phosphate. D-glycero-beta-D-manno-Heptose 1,7-bisphosphate + H2O <=> D-glycero-beta-D-manno-Heptose 1-phosphate + Orthophosphate (R05647, EC 3.1.3.82). Catalysed by D-glycero-D-manno-heptose 1,7-bisphosphate phosphatase: gmhB (FAZ97_11865).
(4) D-glycero-beta-D-manno-Heptose 1-phosphate <=> ADP-D-glycero-beta-D-manno-heptose. ATP + D-glycero-beta-D-manno-Heptose 1-phosphate <=> Diphosphate + ADP-D-glycero-beta-D-manno-heptose (R05644, EC 2.7.7.70). Catalysed by D-glycero-beta-D-manno-heptose 1-phosphate adenylyltransferase: rfaE2 (FAZ97_01065).
(5) ADP-D-glycero-beta-D-manno-heptose <=> ADP-L-glycero-beta-D-manno-heptose (R05176, EC 5.1.3.20). Catalysed by ADP-L-glycero-D-manno-heptose 6-epimerase: rfaD (FAZ97_10210).

Tyrosine degradation, tyrosine => homogentisate (module M00044, complete in this genome):
(1) L-Tyrosine <=> 3-(4-Hydroxyphenyl)pyruvate. L-Tyrosine + 2-Oxoglutarate <=> 3-(4-Hydroxyphenyl)pyruvate + L-Glutamate (R00734, EC 2.6.1.1, 2.6.1.57, 2.6.1.9). Catalysed by aspartate aminotransferase: FAZ97_16750; histidinol-phosphate aminotransferase: FAZ97_01465, FAZ97_10260, FAZ97_12790; aromatic-amino-acid transaminase: FAZ97_06460, FAZ97_09110.
(2) 3-(4-Hydroxyphenyl)pyruvate <=> Homogentisate. 3-(4-Hydroxyphenyl)pyruvate + Oxygen <=> Homogentisate + CO2 (R02521, EC 1.13.11.27). Catalysed by 4-hydroxyphenylpyruvate dioxygenase: hppD (FAZ97_13345), FAZ97_18500.
(3) Homogentisate <=> 4-Maleylacetoacetate. Homogentisate + Oxygen <=> 4-Maleylacetoacetate (R02519, EC 1.13.11.5). Catalysed by homogentisate 1,2-dioxygenase: FAZ97_02705, FAZ97_21760.
(4) 4-Maleylacetoacetate <=> 4-Fumarylacetoacetate (R03181, EC 5.2.1.2). Catalysed by maleylacetoacetate isomerase: maiA (FAZ97_01440), maiA (FAZ97_33170).
(5) 4-Fumarylacetoacetate <=> Acetoacetate + Fumarate. Acetoacetate + Fumarate <=> 4-Fumarylacetoacetate + H2O (R01364, EC 3.7.1.2). Catalysed by fumarylacetoacetase: fahA (FAZ97_02710), fahA (FAZ97_18160); fumarylacetoacetate (FAA) hydrolase: FAZ97_01035, FAZ97_18335.

Histidine degradation, histidine => N-formiminoglutamate => glutamate (module M00045, complete in this genome):
(1) L-Histidine <=> Urocanate. L-Histidine <=> Urocanate + Ammonia (R01168, EC 4.3.1.3). Catalysed by histidine ammonia-lyase: hutH (FAZ97_08685), FAZ97_18515, FAZ97_18900, hutH (FAZ97_25975).
